Lysine degradation - Salmonella enterica subsp. enterica serovar Schwarzengrund
KEGG pathway sew00310
Organism: Salmonella enterica subsp. enterica serovar Schwarzengrund (Prokaryotes > Bacteria > Enterobacteria > Salmonella)
Derived from the reference map by orthology, which does not show that the pathway is active here.
Class: Metabolism > Amino acid metabolism

## Lysine degradation, bacteria, L-lysine => succinate (module M00956, partly present)
1) L-Lysine => Cadaverine. L-Lysine <=> Cadaverine + CO2 (R00462, EC 4.1.1.18). Catalysed by lysine decarboxylase: SeSA_A2801, SeSA_A0261.
2) Cadaverine => 5-Aminopentanal. Cadaverine + 2-Oxoglutarate <=> 5-Aminopentanal + L-Glutamate (R12214, EC 2.6.1.82). Catalysed by putrescine aminotransferase: ygjG (SeSA_A3409).
3) 5-Aminopentanal => 5-Aminopentanoate. 5-Aminopentanal + NAD+ + H2O <=> 5-Aminopentanoate + NADH + H+ (R12215, EC 1.2.1.19). Catalysed by aminobutyraldehyde dehydrogenase: ydcW (SeSA_A1715).
4) 5-Aminopentanoate <=> 5-Oxopentanoate. 5-Aminopentanoate + 2-Oxoglutarate <=> 5-Oxopentanoate + L-Glutamate (R02274, EC 2.6.1.48). Catalysed by 4-aminobutyrate aminotransferase / (S)-3-amino-2-methylpropionate transaminase / 5-aminovalerate transaminase: gabT (SeSA_A2937).
5) 5-Oxopentanoate <=> Glutarate. 5-Oxopentanoate + NAD+ + H2O <=> Glutarate + NADH + H+ (R02401, EC 1.2.1.20). Catalysed by succinate-semialdehyde dehydrogenase / glutarate-semialdehyde dehydrogenase: SeSA_A4778.
6) Glutarate + 2-Oxoglutarate => (S)-2-Hydroxyglutarate + Succinate. Reaction R12216. No gene is listed for this step.
7) (S)-2-Hydroxyglutarate => 2-Oxoglutarate. (S)-2-Hydroxyglutarate + Quinone <=> 2-Oxoglutarate + Hydroquinone (R12217, EC 1.1.5.13). Catalysed by (S)-2-hydroxyglutarate dehydrogenase: SeSA_A2934.

## Further reactions
  Crotonoyl-CoA => (S)-3-Hydroxybutanoyl-CoA. (S)-3-Hydroxybutanoyl-CoA <=> Crotonoyl-CoA + H2O (R03026, EC 4.2.1.17). Catalysed by 3-hydroxyacyl-CoA dehydrogenase / enoyl-CoA hydratase / 3-hydroxybutyryl-CoA epimerase: fadJ (SeSA_A2617); 3-hydroxyacyl-CoA dehydrogenase / enoyl-CoA hydratase / 3-hydroxybutyryl-CoA epimerase / enoyl-CoA isomerase: fadB (SeSA_A4190).
  (S)-3-Hydroxybutanoyl-CoA <=> Acetoacetyl-CoA. (S)-3-Hydroxybutanoyl-CoA + NAD+ <=> Acetoacetyl-CoA + NADH + H+ (R01975, EC 1.1.1.35). Catalysed by 3-hydroxyacyl-CoA dehydrogenase / enoyl-CoA hydratase / 3-hydroxybutyryl-CoA epimerase: fadJ; 3-hydroxyacyl-CoA dehydrogenase / enoyl-CoA hydratase / 3-hydroxybutyryl-CoA epimerase / enoyl-CoA isomerase: fadB.
  Acetoacetyl-CoA => Acetyl-CoA. 2 Acetyl-CoA <=> CoA + Acetoacetyl-CoA (R00238, EC 2.3.1.9). Catalysed by acetyl-CoA C-acetyltransferase: SeSA_A3188.
  L-Lysine <=> D-Lysine (R00460, EC 5.1.1.10). Catalysed by amino-acid racemase: SeSA_A3183.
  2-Oxoadipate => (R)-2-Hydroxyglutarate. 2-Oxoadipate + Oxygen <=> (R)-2-Hydroxyglutarate + CO2 (R13011, EC 1.13.11.93). Catalysed by 2-oxoadipate dioxygenase/decarboxylase: SeSA_A1742.
  (R)-2-Hydroxyglutarate <=> 2-Oxoglutarate (R13036, EC 1.1.-.-). Catalysed by (R)-2-hydroxyglutarate dehydrogenase: SeSA_A1461.
  [Dihydrolipoyllysine-residue succinyltransferase] S-glutaryldihydrolipoyllysine => Glutaryl-CoA. Glutaryl-CoA + Enzyme N6-(dihydrolipoyl)lysine <=> CoA + [Dihydrolipoyllysine-residue succinyltransferase] S-glutaryldihydrolipoyllysine (R02571, EC 2.3.1.61). Catalysed by 2-oxoglutarate dehydrogenase E2 component (dihydrolipoamide succinyltransferase): sucB (SeSA_A0893).
  Enzyme N6-(dihydrolipoyl)lysine => Enzyme N6-(lipoyl)lysine. Enzyme N6-(dihydrolipoyl)lysine + NAD+ <=> Enzyme N6-(lipoyl)lysine + NADH + H+ (R07618, EC 1.8.1.4). Catalysed by dihydrolipoyl dehydrogenase: lpdA (SeSA_A0173).
  D-Lysine => Cadaverine. D-Lysine <=> Cadaverine + CO2 (R12305, EC 4.1.1.116). Catalysed by D-ornithine/D-lysine decarboxylase: SeSA_A2590.
